S14_minglc_871_04-11-2021 (andreas-wagner-uzh/community-assembly-2022): Reactions with no subsystem (part 1 of 3)
Organism: an organism or community that the file does not name
739 reactions.

- H2O + dGMP → Phosphate + Deoxyguanosine in the periplasm. ijo1366_ECOLI_1233_NTD8pp, no gene assigned.
- O2 + 4 Fe2+ + 4 H+ → 2 H2O + 4 fe3 in the periplasm. ijo1366_ECOLI_1177_FEROpp, no gene assigned.
- H2O + O2 + peamn → h2o2 + pacald + nh4 in the periplasm. ijo1366_ECOLI_1274_PEAMNOpp, no gene assigned.
- H2O + gln-L → glu-L + nh4 in the periplasm. ijo1366_ECOLI_1251_GLUNpp, no gene assigned.
- H2O + dcmp → Phosphate + dcyt in the periplasm. ijo1366_ECOLI_1232_NTD3pp, no gene assigned.
- H2O + pe180 → 2agpe180 + H+ + ocdca in the periplasm. ijo1366_ECOLI_1308_PLIPA1E180pp, no gene assigned.
- H2O + glyc2p → Phosphate + glyc in the periplasm. ijo1366_ECOLI_1252_G2PPpp, no gene assigned.
- 2 pg140 ⇌ glyc + clpn140 in the periplasm. ijo1366_ECOLI_1169_CLPNS140pp, no gene assigned.
- 2 pg141 ⇌ glyc + clpn141 in the periplasm. ijo1366_ECOLI_1170_CLPNS141pp, no gene assigned.
- 2 pg180 ⇌ glyc + clpn180 in the periplasm. ijo1366_ECOLI_1173_CLPNS180pp, no gene assigned.
- 2 pg120 ⇌ glyc + clpn120 in the periplasm. ijo1366_ECOLI_1168_CLPNS120pp, no gene assigned.
- 2 pg181 ⇌ glyc + clpn181 in the periplasm. ijo1366_ECOLI_1174_CLPNS181pp, no gene assigned.
- 2 pg161 ⇌ glyc + clpn161 in the periplasm. ijo1366_ECOLI_1172_CLPNS161pp, no gene assigned.
- 2 pg160 ⇌ glyc + clpn160 in the periplasm. ijo1366_ECOLI_1171_CLPNS160pp, no gene assigned.
- H2O + clpn160 → H+ + pa160 + pg160 in the periplasm. ijo1366_ECOLI_1222_CLPNH160pp, no gene assigned.
- H2O + pa160 → 12dgr160 + Phosphate in the periplasm. ijo1366_ECOLI_1285_PAPA160pp, no gene assigned.
- H2O + pa160 → 1hdecg3p + H+ + hdca in the periplasm. ijo1366_ECOLI_1286_PLIPA2A160pp, no gene assigned.
- 1hdecg3p + H2O → H+ + glyc3p + hdca in the periplasm. ijo1366_ECOLI_1196_LPLIPAL1A160pp, no gene assigned.
- H2O + pa160 → 2hdecg3p + hdca in the periplasm. ijo1366_ECOLI_1287_PLIPA1A160pp, no gene assigned.
- H2O + pg160 → 1agpg160 + H+ + hdca in the periplasm. ijo1366_ECOLI_1317_PLIPA2G160pp, no gene assigned.
- 1agpg160 + H2O → H+ + hdca + g3pg in the periplasm. ijo1366_ECOLI_1190_LPLIPAL1G160pp, no gene assigned.
- H2O + g3pg → H+ + glyc3p + glyc in the periplasm. ijo1366_ECOLI_1245_GPDDA4pp, no gene assigned.
- H2O + pg160 → 2agpg160 + H+ + hdca in the periplasm. ijo1366_ECOLI_1318_PLIPA1G160pp, no gene assigned.
- 0.000223 2-Demethylmenaquinol 8 [cytosol] + 2.5e-05 [2Fe-2S] iron-sulfur cluster [cytosol] + 0.000248 [4Fe-4S] iron-sulfur cluster [cytosol] + 48.7529 H2O [cytosol] + 54.12 ATP [cytosol] + 0.001787 NAD [cytosol] + 4.5e-05 NADH [cytosol] + 0.000335 NADPH [cytosol] + 0.000112 NADP [cytosol] + 0.000168 CoA [cytosol] + 0.000223 FAD [cytosol] + 0.000223 Pyridoxal phosphate [cytosol] + 0.000223 S-Adenosyl-L-methionine [cytosol] + 0.006388 Fe2+ [cytosol] + 0.000279 Acetyl-CoA [cytosol] + 0.255712 L-Glutamate [cytosol] + 0.000223 Heme [cytosol] + 0.000658 Manganese [cytosol] + 0.595297 Glycine [cytosol] + 0.000324 Zn2+ [cytosol] + 0.499149 L-Alanine [cytosol] + 0.209121 GTP [cytosol] + 0.333448 L-Lysine [cytosol] + 0.234232 L-Aspartate [cytosol] + 0.000223 GSH [cytosol] + 0.004126 Sulfate [cytosol] + 0.28742 L-Arginine [cytosol] + 0.129799 CTP [cytosol] + 0.255712 L-Glutamine [cytosol] + 0.209684 L-Serine [cytosol] + 0.000223 TPP [cytosol] + 0.149336 L-Methionine [cytosol] + 0.140101 UTP [cytosol] + 0.004952 Ca2+ [cytosol] + 0.055234 L-Tryptophan [cytosol] + 0.180021 L-Phenylalanine [cytosol] + 0.133993 L-Tyrosine [cytosol] + 3.1e-05 Malonyl-CoA [cytosol] + 9.8e-05 Succinyl-CoA [cytosol] + 0.088988 L-Cysteine [cytosol] + 0.000223 Tetrahydrofolate [cytosol] + 2e-06 btn [cytosol] + 0.437778 L-Leucine [cytosol] + 0.024805 dATP [cytosol] + 0.03327 Putrescine [cytosol] + 0.092056 L-Histidine [cytosol] + 0.000223 5-10-Methylenetetrahydrofolate [cytosol] + 0.214798 L-Proline [cytosol] + 0.234232 L-Asparagine [cytosol] + 2.4e-05 Co2+ [cytosol] + 0.154187 glycogen [cytosol] + 0.411184 L-Valine [cytosol] + 0.246506 L-Threonine [cytosol] + 0.000223 adocbl [cytosol] + 0.000223 10-Formyltetrahydrofolate [cytosol] + 0.18569 K+ [cytosol] + 0.000223 chor [cytosol] + 0.000223 Riboflavin [cytosol] + 0.025612 dGTP [cytosol] + 0.000307 ni2 [cytosol] + 0.008253 Mg [cytosol] + 0.006744 Spermidine [cytosol] + 0.000223 QH2 [cytosol] + 0.282306 L-Isoleucine [cytosol] + 0.000223 5mthf [cytosol] + 0.025612 dCTP [cytosol] + 0.024805 TTP [cytosol] + 0.004952 cl [cytosol] + 0.000223 Siroheme [cytosol] + 0.012379 NH3 [cytosol] + 5.5e-05 udcpdp [cytosol] + 0.000223 Menaquinol [cytosol] + 7e-06 Molybdate [cytosol] + 0.000116 Bis-molybdopterin guanine dinucleotide [cytosol] + 0.002944 clpn160 [periplasm] + 0.00229 clpn161 [periplasm] + 0.00118 clpn181 [periplasm] + 0.008151 colipa [extracellular space] + 0.000674 cu2 [cytosol] + 0.000223 Enterochelin [cytosol] + 0.007428 fe3 [cytosol] + 0.000223 Heme O C49H56FeN4O5 [cytosol] + 3e-06 Lipoate (protein bound) [cytosol] + 7e-06 Molybdopterin cytosine dinucleotide [cytosol] + 7e-06 Molybdopterin guanine dinucleotide [cytosol] + 0.001345 murein3p3p [periplasm] + 0.000605 murein3px4p [periplasm] + 0.005381 murein4p4p [periplasm] + 0.005448 murein4px4p [periplasm] + 0.000673 murein4px4px4p [periplasm] + 0.012366 Phosphatidylethanolamine (dihexadecanoyl, n-C16:0) [cytosol] + 0.031798 pe160 [periplasm] + 0.009618 Phosphatidylethanolamine (dihexadec-9enoyl, n-C16:1) [cytosol] + 0.024732 pe161 [periplasm] + 0.004957 Phosphatidylethanolamine (dioctadec-11-enoyl, n-C18:1) [cytosol] + 0.012747 pe181 [periplasm] + 0.005707 Phosphatidylglycerol (dihexadecanoyl, n-C16:0) [cytosol] + 0.004892 pg160 [periplasm] + 0.004439 Phosphatidylglycerol (dihexadec-9-enoyl, n-C16:1) [cytosol] + 0.003805 pg161 [periplasm] + 0.002288 Phosphatidylglycerol (dioctadec-11-enoyl, n-C18:1) [cytosol] + 0.001961 pg181 [periplasm] → 53.95 ADP [cytosol] + 53.9459 Phosphate [cytosol] + 0.749831 PPi [cytosol] + 53.95 H+ [cytosol]. E. coli biomass objective function (iJO1366) - WT - with 53.95 GAM estimate, no gene assigned.
- H2O + clpn161 → H+ + pa161 + pg161 in the periplasm. ijo1366_ECOLI_1223_CLPNH161pp, no gene assigned.
- H2O + pa161 → 12dgr161 + Phosphate in the periplasm. ijo1366_ECOLI_1288_PAPA161pp, no gene assigned.
- H2O + pa161 → 2hdec9eg3p + hdcea in the periplasm. ijo1366_ECOLI_1290_PLIPA1A161pp, no gene assigned.
- H2O + pa161 → 1hdec9eg3p + H+ + hdcea in the periplasm. ijo1366_ECOLI_1289_PLIPA2A161pp, no gene assigned.
- 1hdec9eg3p + H2O → H+ + glyc3p + hdcea in the periplasm. ijo1366_ECOLI_1195_LPLIPAL1A161pp, no gene assigned.
- H2O + pg161 → 2agpg161 + H+ + hdcea in the periplasm. ijo1366_ECOLI_1320_PLIPA1G161pp, no gene assigned.
- H2O + pg161 → 1agpg161 + H+ + hdcea in the periplasm. ijo1366_ECOLI_1319_PLIPA2G161pp, no gene assigned.
- 1agpg161 + H2O → H+ + g3pg + hdcea in the periplasm. ijo1366_ECOLI_1191_LPLIPAL1G161pp, no gene assigned.
- H2O + clpn181 → H+ + pa181 + pg181 in the periplasm. ijo1366_ECOLI_1225_CLPNH181pp, no gene assigned.
- H2O + pa181 → 12dgr181 + Phosphate in the periplasm. ijo1366_ECOLI_1294_PAPA181pp, no gene assigned.
- H2O + pa181 → 1odec11eg3p + H+ + ocdcea in the periplasm. ijo1366_ECOLI_1295_PLIPA2A181pp, no gene assigned.
- 1odec11eg3p + H2O → H+ + glyc3p + ocdcea in the periplasm. ijo1366_ECOLI_1197_LPLIPAL1A181pp, no gene assigned.
- H2O + pa181 → 2odec11eg3p + ocdcea in the periplasm. ijo1366_ECOLI_1296_PLIPA1A181pp, no gene assigned.
- H2O + pg181 → 2agpg181 + H+ + ocdcea in the periplasm. ijo1366_ECOLI_1324_PLIPA1G181pp, no gene assigned.
- H2O + pg181 → 1agpg181 + H+ + ocdcea in the periplasm. ijo1366_ECOLI_1323_PLIPA2G181pp, no gene assigned.
- 1agpg181 + H2O → H+ + g3pg + ocdcea in the periplasm. ijo1366_ECOLI_1193_LPLIPAL1G181pp, no gene assigned.
- H2O + clpn120 → H+ + pa120 + pg120 in the periplasm. ijo1366_ECOLI_1219_CLPNH120pp, no gene assigned.
- H2O + pa120 → 1ddecg3p + H+ + ddca in the periplasm. ijo1366_ECOLI_1277_PLIPA2A120pp, no gene assigned.
- 1ddecg3p + H2O → H+ + glyc3p + ddca in the periplasm. ijo1366_ECOLI_1194_LPLIPAL1A120pp, no gene assigned.
- H2O + pa120 → 2ddecg3p + ddca in the periplasm. ijo1366_ECOLI_1278_PLIPA1A120pp, no gene assigned.
- H2O + pa120 → 12dgr120 + Phosphate in the periplasm. ijo1366_ECOLI_1276_PAPA120pp, no gene assigned.
- H2O + pg120 → 1agpg120 + H+ + ddca in the periplasm. ijo1366_ECOLI_1311_PLIPA2G120pp, no gene assigned.
- 1agpg120 + H2O → H+ + ddca + g3pg in the periplasm. ijo1366_ECOLI_1187_LPLIPAL1G120pp, no gene assigned.
- H2O + pg120 → 2agpg120 + H+ + ddca in the periplasm. ijo1366_ECOLI_1312_PLIPA1G120pp, no gene assigned.
- H2O + clpn180 → H+ + pa180 + pg180 in the periplasm. ijo1366_ECOLI_1224_CLPNH180pp, no gene assigned.
- H2O + pa180 → 1odecg3p + H+ + ocdca in the periplasm. ijo1366_ECOLI_1292_PLIPA2A180pp, no gene assigned.
- 1odecg3p + H2O → H+ + glyc3p + ocdca in the periplasm. ijo1366_ECOLI_1198_LPLIPAL1A180pp, no gene assigned.
- H2O + pa180 → 2odecg3p + ocdca in the periplasm. ijo1366_ECOLI_1293_PLIPA1A180pp, no gene assigned.
- H2O + pa180 → 12dgr180 + Phosphate in the periplasm. ijo1366_ECOLI_1291_PAPA180pp, no gene assigned.
- H2O + pg180 → 2agpg180 + H+ + ocdca in the periplasm. ijo1366_ECOLI_1322_PLIPA1G180pp, no gene assigned.
- H2O + pg180 → 1agpg180 + H+ + ocdca in the periplasm. ijo1366_ECOLI_1321_PLIPA2G180pp, no gene assigned.
- 1agpg180 + H2O → H+ + ocdca + g3pg in the periplasm. ijo1366_ECOLI_1192_LPLIPAL1G180pp, no gene assigned.
- H2O + clpn141 → H+ + pa141 + pg141 in the periplasm. ijo1366_ECOLI_1221_CLPNH141pp, no gene assigned.
- H2O + pa141 → 12dgr141 + Phosphate in the periplasm. ijo1366_ECOLI_1282_PAPA141pp, no gene assigned.
- H2O + pa141 → 1tdec7eg3p + H+ + ttdcea in the periplasm. ijo1366_ECOLI_1283_PLIPA2A141pp, no gene assigned.
- 1tdec7eg3p + H2O → H+ + glyc3p + ttdcea in the periplasm. ijo1366_ECOLI_1199_LPLIPAL1A141pp, no gene assigned.
- H2O + pa141 → 2tdec7eg3p + ttdcea in the periplasm. ijo1366_ECOLI_1284_PLIPA1A141pp, no gene assigned.
- H2O + pg141 → 2agpg141 + H+ + ttdcea in the periplasm. ijo1366_ECOLI_1316_PLIPA1G141pp, no gene assigned.
- H2O + pg141 → 1agpg141 + H+ + ttdcea in the periplasm. ijo1366_ECOLI_1315_PLIPA2G141pp, no gene assigned.
- 1agpg141 + H2O → H+ + g3pg + ttdcea in the periplasm. ijo1366_ECOLI_1189_LPLIPAL1G141pp, no gene assigned.
- H2O + clpn140 → H+ + pa140 + pg140 in the periplasm. ijo1366_ECOLI_1220_CLPNH140pp, no gene assigned.
- H2O + pa140 → 12dgr140 + Phosphate in the periplasm. ijo1366_ECOLI_1279_PAPA140pp, no gene assigned.
- H2O + pa140 → 2tdecg3p + ttdca in the periplasm. ijo1366_ECOLI_1281_PLIPA1A140pp, no gene assigned.
- H2O + pa140 → 1tdecg3p + H+ + ttdca in the periplasm. ijo1366_ECOLI_1280_PLIPA2A140pp, no gene assigned.
- 1tdecg3p + H2O → H+ + glyc3p + ttdca in the periplasm. ijo1366_ECOLI_1200_LPLIPAL1A140pp, no gene assigned.
- H2O + pg140 → 1agpg140 + H+ + ttdca in the periplasm. ijo1366_ECOLI_1313_PLIPA2G140pp, no gene assigned.
- 1agpg140 + H2O → H+ + g3pg + ttdca in the periplasm. ijo1366_ECOLI_1188_LPLIPAL1G140pp, no gene assigned.
- H2O + pg140 → 2agpg140 + H+ + ttdca in the periplasm. ijo1366_ECOLI_1314_PLIPA1G140pp, no gene assigned.
- H2O + O2 + tym → h2o2 + nh4 + 4hoxpacd in the periplasm. ijo1366_ECOLI_1275_TYROXDApp, no gene assigned.
- H2O + pe180 → 1agpe180 + H+ + ocdca in the periplasm. ijo1366_ECOLI_1307_PLIPA2E180pp, no gene assigned.
- 1agpe180 + H2O → H+ + Glycerophosphoethanolamine + ocdca in the periplasm. ijo1366_ECOLI_1185_LPLIPAL1E180pp, no gene assigned.
- H2O + Glycerophosphoethanolamine → H+ + glyc3p + etha in the periplasm. ijo1366_ECOLI_1244_GPDDA2pp, no gene assigned.
- arg-L + H+ → co2 + agm in the periplasm. ijo1366_ECOLI_1217_ARGDCpp, no gene assigned.
- H2O + pe140 → 1agpe140 + H+ + ttdca in the periplasm. ijo1366_ECOLI_1299_PLIPA2E140pp, no gene assigned.
- 1agpe140 + H2O → H+ + Glycerophosphoethanolamine + ttdca in the periplasm. ijo1366_ECOLI_1181_LPLIPAL1E140pp, no gene assigned.
- H2O + r5p → Phosphate + rib-D in the periplasm. ijo1366_ECOLI_1334_R5PPpp, no gene assigned.
- H2O + gtp → Phosphate + gdp + H+ in the periplasm. ijo1366_ECOLI_1255_NTP3pp, no gene assigned.
- h + hdca + lipa → h2o + halipa in the extracellular space. ijo1366_ECOLI_2083_LIPAHTex, no gene assigned.
- murein5p5p → ala-D + murein5px4p in the periplasm. ijo1366_ECOLI_1353_MCTP1App, no gene assigned.
- H2O [cytosol] + ATP [cytosol] + NAD [cytosol] + NADP [cytosol] + CoA [cytosol] + FAD [cytosol] + Pyridoxal phosphate [cytosol] + S-Adenosyl-L-methionine [cytosol] + Fe2+ [cytosol] + L-Glutamate [cytosol] + Heme [cytosol] + Manganese [cytosol] + Glycine [cytosol] + Zn2+ [cytosol] + L-Alanine [cytosol] + GTP [cytosol] + L-Lysine [cytosol] + L-Aspartate [cytosol] + Sulfate [cytosol] + L-Arginine [cytosol] + CTP [cytosol] + L-Glutamine [cytosol] + L-Serine [cytosol] + TPP [cytosol] + L-Methionine [cytosol] + UTP [cytosol] + Ca2+ [cytosol] + L-Tryptophan [cytosol] + L-Phenylalanine [cytosol] + L-Tyrosine [cytosol] + L-Cysteine [cytosol] + Tetrahydrofolate [cytosol] + C00115 [cytosol] + L-Leucine [cytosol] + dATP [cytosol] + L-Histidine [cytosol] + 5-10-Methylenetetrahydrofolate [cytosol] + L-Proline [cytosol] + L-Asparagine [cytosol] + Co2+ [cytosol] + L-Valine [cytosol] + L-Threonine [cytosol] + 10-Formyltetrahydrofolate [cytosol] + K+ [cytosol] + Riboflavin [cytosol] + dGTP [cytosol] + Mg [cytosol] + L-Isoleucine [cytosol] + dCTP [cytosol] + TTP [cytosol] + Siroheme [cytosol] + NH3 [cytosol] + C03543 [cytosol] + 2-Octaprenyl-6-hydroxyphenol [cytosol] + kdo2-lipid iva [extracellular space] + Molybdate [cytosol] + cu2 [cytosol] + fe3 [cytosol] + murein5px4p [periplasm] + Phosphatidylethanolamine (dihexadecanoyl, n-C16:0) [cytosol] + pe160 [periplasm] + Phosphatidylethanolamine (dihexadec-9enoyl, n-C16:1) [cytosol] + pe161 [periplasm] → ADP [cytosol] + Phosphate [cytosol] + PPi [cytosol] + H+ [cytosol]. ECOLI_1_Biomass, no gene assigned.
- H2O + murein5px4p → alaala + murein3px4p in the periplasm. ijo1366_ECOLI_1271_MLDCP1App, no gene assigned.
- H2O + murein3px4p → murein4p3p in the periplasm. ijo1366_ECOLI_1259_MDDEP2pp, no gene assigned.
- murein4p3p → anhgm3p + anhgm4p in the periplasm. ijo1366_ECOLI_1350_MLTGY2pp, no gene assigned.
- H2O + anhgm3p → LalaDgluMdap + anhgm in the periplasm. ijo1366_ECOLI_1214_AGM3PApp, no gene assigned.
- H2O + anhgm4p → LalaDgluMdapDala + anhgm in the periplasm. ijo1366_ECOLI_1216_AGM4PApp, no gene assigned.
- H2O + LalaDgluMdapDala → ala-D + LalaDgluMdap in the periplasm. ijo1366_ECOLI_1346_4PCPpp, no gene assigned.
- H2O + anhgm4p → ala-D + anhgm3p in the periplasm. ijo1366_ECOLI_1215_AGM4PCPpp, no gene assigned.
- H2O + murein4p3p → ala-D + murein3p3p in the periplasm. ijo1366_ECOLI_1260_MLDCP2Bpp, no gene assigned.
- murein3p3p → 2 anhgm3p in the periplasm. ijo1366_ECOLI_1349_MLTGY3pp, no gene assigned.
- H2O + murein5px4p → murein5p4p in the periplasm. ijo1366_ECOLI_1272_MDDEP3pp, no gene assigned.
- H2O + murein5p4p → ala-D + murein4p4p in the periplasm. ijo1366_ECOLI_1265_MDDCP4pp, no gene assigned.
- murein4p4p → 2 anhgm4p in the periplasm. ijo1366_ECOLI_1351_MLTGY1pp, no gene assigned.
- H2O + murein4p4p → ala-D + murein4p3p in the periplasm. ijo1366_ECOLI_1261_MLDCP1Bpp, no gene assigned.
- H2O + murein5px4p → ala-D + murein4px4p in the periplasm. ijo1366_ECOLI_1270_MDDCP1pp, no gene assigned.
- H2O + murein4px4p → murein4p4p in the periplasm. ijo1366_ECOLI_1262_MDDEP1pp, no gene assigned.
- 2.6e-05 [2Fe-2S] iron-sulfur cluster [cytosol] + 0.00026 [4Fe-4S] iron-sulfur cluster [cytosol] + 48.6015 H2O [cytosol] + 54.1248 ATP [cytosol] + 0.001831 NAD [cytosol] + 0.000447 NADP [cytosol] + 0.000576 CoA [cytosol] + 0.000223 FAD [cytosol] + 0.000223 Pyridoxal phosphate [cytosol] + 0.000223 S-Adenosyl-L-methionine [cytosol] + 0.006715 Fe2+ [cytosol] + 0.26316 L-Glutamate [cytosol] + 0.000223 Heme [cytosol] + 0.000691 Manganese [cytosol] + 0.612638 Glycine [cytosol] + 0.000341 Zn2+ [cytosol] + 0.513689 L-Alanine [cytosol] + 0.215096 GTP [cytosol] + 0.343161 L-Lysine [cytosol] + 0.241055 L-Aspartate [cytosol] + 0.004338 Sulfate [cytosol] + 0.295792 L-Arginine [cytosol] + 0.133508 CTP [cytosol] + 0.26316 L-Glutamine [cytosol] + 0.215792 L-Serine [cytosol] + 0.000223 TPP [cytosol] + 0.153686 L-Methionine [cytosol] + 0.144104 UTP [cytosol] + 0.005205 Ca2+ [cytosol] + 0.056843 L-Tryptophan [cytosol] + 0.185265 L-Phenylalanine [cytosol] + 0.137896 L-Tyrosine [cytosol] + 0.09158 L-Cysteine [cytosol] + 0.000223 Tetrahydrofolate [cytosol] + 2e-06 btn [cytosol] + 0.450531 L-Leucine [cytosol] + 0.026166 dATP [cytosol] + 0.094738 L-Histidine [cytosol] + 0.000223 5-10-Methylenetetrahydrofolate [cytosol] + 0.221055 L-Proline [cytosol] + 0.241055 L-Asparagine [cytosol] + 2.5e-05 Co2+ [cytosol] + 0.423162 L-Valine [cytosol] + 0.253687 L-Threonine [cytosol] + 0.000223 10-Formyltetrahydrofolate [cytosol] + 0.195193 K+ [cytosol] + 0.000223 Riboflavin [cytosol] + 0.027017 dGTP [cytosol] + 0.000323 ni2 [cytosol] + 0.008675 Mg [cytosol] + 0.290529 L-Isoleucine [cytosol] + 0.027017 dCTP [cytosol] + 0.026166 TTP [cytosol] + 0.005205 cl [cytosol] + 0.000223 Siroheme [cytosol] + 0.013013 NH3 [cytosol] + 5.5e-05 udcpdp [cytosol] + 0.000223 2-Octaprenyl-6-hydroxyphenol [cytosol] + 0.019456 kdo2-lipid iva [extracellular space] + 7e-06 Molybdate [cytosol] + 0.000122 Bis-molybdopterin guanine dinucleotide [cytosol] + 0.000709 cu2 [cytosol] + 0.007808 fe3 [cytosol] + 0.013894 murein5px4p [periplasm] + 0.017868 Phosphatidylethanolamine (dihexadecanoyl, n-C16:0) [cytosol] + 0.045946 pe160 [periplasm] + 0.054154 Phosphatidylethanolamine (dihexadec-9enoyl, n-C16:1) [cytosol] + 0.02106 pe161 [periplasm] → 53.95 ADP [cytosol] + 53.9457 Phosphate [cytosol] + 0.773903 PPi [cytosol] + 53.95 H+ [cytosol]. E. coli biomass objective function (iJO1366) - core - with 53.95 GAM estimate, no gene assigned.
- H2O + dump → Phosphate + duri in the periplasm. ijo1366_ECOLI_1239_NTD1pp, no gene assigned.
- 14glucan → malthx in the periplasm. ijo1366_ECOLI_1179_AAMYLpp, no gene assigned.
- H2O + pe120 → 2agpe120 + H+ + ddca in the periplasm. ijo1366_ECOLI_1298_PLIPA1E120pp, no gene assigned.
- fe3 + fe3hox-un → fe3hox in the extracellular space. ECOLI_2080_FE3HOXexs, no gene assigned.
- H2O + 23cgmp → H+ + 3gmp in the periplasm. ijo1366_ECOLI_1203_23PDE9pp, no gene assigned.
- H2O + 3gmp → Phosphate + gsn in the periplasm. ijo1366_ECOLI_1207_3NTD9pp, no gene assigned.
- H2O + tyrp → Phosphate + tyr-L in the periplasm. ijo1366_ECOLI_1337_TYRPpp, no gene assigned.
- H2O + g3pi → H+ + glyc3p + inost in the periplasm. ijo1366_ECOLI_1246_GPDDA5pp, no gene assigned.
- H2O + asn-L → asp-L + nh4 in the periplasm. ijo1366_ECOLI_1218_ASNNpp, no gene assigned.
- H2O + O2 + dopa → h2o2 + nh4 + 34dhpac in the periplasm. ijo1366_ECOLI_1235_42A12BOOXpp, no gene assigned.
- H2O + gmp → Phosphate + gsn in the periplasm. ijo1366_ECOLI_1253_NTD9pp, no gene assigned.
- H2O + 23ccmp → H+ + 3cmp in the periplasm. ijo1366_ECOLI_1202_23PDE4pp, no gene assigned.
- H2O + 3cmp → Phosphate + cytd in the periplasm. ijo1366_ECOLI_1206_3NTD4pp, no gene assigned.
- H2O + amp → Phosphate + adn in the periplasm. ijo1366_ECOLI_1213_NTD7pp, no gene assigned.
- cpgn-un + fe3 → cpgn in the extracellular space. ijo1366_ECOLI_2078_CPGNexs, no gene assigned.
- H2O + pe160 → 1agpe160 + H+ + hdca in the periplasm. ijo1366_ECOLI_1303_PLIPA2E160pp, no gene assigned.
- 1agpe160 + H2O → H+ + hdca + Glycerophosphoethanolamine in the periplasm. ijo1366_ECOLI_1183_LPLIPAL1E160pp, no gene assigned.
- H2O + udpacgal → 2 H+ + ump + acgal1p in the periplasm. ijo1366_ECOLI_1340_UACGALPpp, no gene assigned.
- H2O + ump → Phosphate + uri in the periplasm. ijo1366_ECOLI_1344_NTD2pp, no gene assigned.
- H2O + acgal1p → Phosphate + acgal in the periplasm. ijo1366_ECOLI_1209_ACGAL1PPpp, no gene assigned.
- H2O + murein5p5p → alaala + murein5p3p in the periplasm. ijo1366_ECOLI_1267_MLDCP2App, no gene assigned.
- H2O + murein5p3p → ala-D + murein4p3p in the periplasm. ijo1366_ECOLI_1264_MDDCP5pp, no gene assigned.
- lipa + pe181 → 12dgr181 + enlipa in the periplasm. ijo1366_ECOLI_1348_PETNT181pp, no gene assigned.
- H2O + 23cump → H+ + 3ump in the periplasm. ijo1366_ECOLI_1204_23PDE2pp, no gene assigned.
- H2O + 3ump → Phosphate + uri in the periplasm. ijo1366_ECOLI_1208_3NTD2pp, no gene assigned.
- H2O + gthrd → glu-L + cgly in the periplasm. ijo1366_ECOLI_1254_GTHRDHpp, no gene assigned.
- O2 + 4 H+ + 4 cu → 2 H2O + 4 cu2 in the periplasm. ijo1366_ECOLI_1176_CU1Opp, no gene assigned.
- H2O + murein5p5p → ala-D + murein5p4p in the periplasm. ijo1366_ECOLI_1266_MDDCP3pp, no gene assigned.
- H2O + thrp → Phosphate + thr-L in the periplasm. ijo1366_ECOLI_1335_PTHRpp, no gene assigned.
- H2O + dimp → Phosphate + din in the periplasm. ijo1366_ECOLI_1234_NTD12pp, no gene assigned.
- H2O + g3ps → ser-L + H+ + glyc3p in the periplasm. ijo1366_ECOLI_1247_GPDDA3pp, no gene assigned.
- enter + fe3 → feenter in the extracellular space. ijo1366_ECOLI_2079_FEENTERexs, no gene assigned.
- murein5p5p5p → 2 ala-D + murein5px4px4p in the periplasm. ijo1366_ECOLI_1355_MCTP2App, no gene assigned.
- H2O + murein5px4px4p → ala-D + murein4px4px4p in the periplasm. ijo1366_ECOLI_1273_MDDCP2pp, no gene assigned.
- H2O + murein4px4px4p → murein4px4p4p in the periplasm. ijo1366_ECOLI_1263_MDDEP4pp, no gene assigned.
- murein4px4p4p → anhgm4p + murein4px4p in the periplasm. ijo1366_ECOLI_1352_MLTGY4pp, no gene assigned.
- H2O + pe161 → 2agpe161 + H+ + hdcea in the periplasm. ijo1366_ECOLI_1306_PLIPA1E161pp, no gene assigned.
- H2O + cmp → Phosphate + cytd in the periplasm. ijo1366_ECOLI_1226_NTD4pp, no gene assigned.
- H2O + pe181 → 2agpe181 + H+ + ocdcea in the periplasm. ijo1366_ECOLI_1310_PLIPA1E181pp, no gene assigned.
- H2O + pe161 → 1agpe161 + H+ + hdcea in the periplasm. ijo1366_ECOLI_1305_PLIPA2E161pp, no gene assigned.
- 1agpe161 + H2O → H+ + Glycerophosphoethanolamine + hdcea in the periplasm. ijo1366_ECOLI_1184_LPLIPAL1E161pp, no gene assigned.
- 6 H2O + minohp → 6 Phosphate + inost in the periplasm. ijo1366_ECOLI_1178_PHYTSpp, no gene assigned.
- H2O + LACT → glc-D + gal in the periplasm. ijo1366_ECOLI_1257_LACZpp, no gene assigned.
- colipa + uLa4n → udcpp + acolipa in the periplasm. ijo1366_ECOLI_1229_LA4NTpp, no gene assigned.
- H2O + g3pc → H+ + glyc3p + chol in the periplasm. ijo1366_ECOLI_1243_GPDDA1pp, no gene assigned.
- H2O + udpgal → 2 H+ + ump + gal1p in the periplasm. ijo1366_ECOLI_1342_UDPGALPpp, no gene assigned.
- H2O + gal1p → Phosphate + gal in the periplasm. ijo1366_ECOLI_1249_GAL1PPpp, no gene assigned.
- H2O + pgp180 → Phosphate + pg180 in the periplasm. ijo1366_ECOLI_1330_PGPP180pp, no gene assigned.
- H2O + pe120 → 1agpe120 + H+ + ddca in the periplasm. ijo1366_ECOLI_1297_PLIPA2E120pp, no gene assigned.
- 1agpe120 + H2O → H+ + Glycerophosphoethanolamine + ddca in the periplasm. ijo1366_ECOLI_1180_LPLIPAL1E120pp, no gene assigned.
- gal-bD → gal in the periplasm. ijo1366_ECOLI_1248_GALM2pp, no gene assigned.
- H2O + pe140 → 2agpe140 + H+ + ttdca in the periplasm. ijo1366_ECOLI_1300_PLIPA1E140pp, no gene assigned.
- H2O + udpg → 2 H+ + g1p + ump in the periplasm. ijo1366_ECOLI_1341_UDPGPpp, no gene assigned.
- H2O + g1p → Phosphate + glc-D in the periplasm. ijo1366_ECOLI_1242_G1PPpp, no gene assigned.
- H2O + udpglcur → 2 H+ + ump + glcur1p in the periplasm. ijo1366_ECOLI_1343_UGLCURPpp, no gene assigned.
- H2O + glcur1p → Phosphate + glcur in the periplasm. ijo1366_ECOLI_1250_GUR1PPpp, no gene assigned.
- H2O + pe141 → 1agpe141 + H+ + ttdcea in the periplasm. ijo1366_ECOLI_1301_PLIPA2E141pp, no gene assigned.
- 1agpe141 + H2O → H+ + Glycerophosphoethanolamine + ttdcea in the periplasm. ijo1366_ECOLI_1182_LPLIPAL1E141pp, no gene assigned.
- h + hdca + colipa → h2o + hacolipa in the extracellular space. ijo1366_ECOLI_2077_LIPAHT2ex, no gene assigned.
- H2O + dAMP → Phosphate + dad-2 in the periplasm. ijo1366_ECOLI_1231_NTD6pp, no gene assigned.
- murein5p5p → alaala + murein5px3p in the periplasm. ijo1366_ECOLI_1354_MCTP1Bpp, no gene assigned.
- H2O + murein5px3p → alaala + murein3px3p in the periplasm. ijo1366_ECOLI_1268_MLDCP3App, no gene assigned.
- H2O + murein3px3p → murein3p3p in the periplasm. ijo1366_ECOLI_1258_MLDEP1pp, no gene assigned.
- H2O + murein5px3p → murein5p3p in the periplasm. ijo1366_ECOLI_1269_MLDEP2pp, no gene assigned.
- fe3 + fecrm-un → fecrm in the extracellular space. ECOLI_2081_FECRMexs, no gene assigned.
- H2O + pgp181 → Phosphate + pg181 in the periplasm. ijo1366_ECOLI_1331_PGPP181pp, no gene assigned.
- H2O + dtmp → Phosphate + thymd in the periplasm. ijo1366_ECOLI_1238_NTD5pp, no gene assigned.
- 2 unagamuf → H+ + C03543 + eca2und in the periplasm. ECOLI_1175_ECAP1pp, no gene assigned.
- H2O + C03543 → Phosphate + H+ + udcpp in the periplasm. ECOLI_1339_UDCPDPpp, no gene assigned.
- eca2und + unagamuf → H+ + C03543 + eca3und in the periplasm. ECOLI_1240_ECAP2pp, no gene assigned.
- eca3und + unagamuf → H+ + C03543 + eca4und in the periplasm. ECOLI_1241_ECAP3pp, no gene assigned.
- colipa + eca4und → H+ + C03543 + eca4colipa in the periplasm. ECOLI_1227_ECA4OALpp, no gene assigned.
- colipa + eca4und → H+ + eca4colipa + Undecaprenyl diphosphate; C04574 in the periplasm. Enterobacterial common antigen (x4) O-antigen ligase (periplasm), no gene assigned.
- colipa + Undecaprenyl diphosphate; C04574 → udcpp + Core oligosaccharide lipid A diphosphate in the periplasm. Lipid A core kinase (periplasm), no gene assigned.
- H2O + Undecaprenyl diphosphate; C04574 → Phosphate + H+ + udcpp in the periplasm. Undecaprenyl-diphosphatase (periplasm), no gene assigned.
- eca3und + unagamuf → H+ + eca4und + Undecaprenyl diphosphate; C04574 in the periplasm. Enterobacterial common antigen polymerase (periplasm), no gene assigned.
- eca2und + unagamuf → H+ + eca3und + Undecaprenyl diphosphate; C04574 in the periplasm. Enterobacterial common antigen polymerase (periplasm), no gene assigned.
- H2O + pgp120 → Phosphate + pg120 in the periplasm. ijo1366_ECOLI_1325_PGPP120pp, no gene assigned.
- H2O + pe181 → 1agpe181 + H+ + ocdcea in the periplasm. ijo1366_ECOLI_1309_PLIPA2E181pp, no gene assigned.
- 1agpe181 + H2O → H+ + Glycerophosphoethanolamine + ocdcea in the periplasm. ijo1366_ECOLI_1186_LPLIPAL1E181pp, no gene assigned.
- H2O + pe141 → 2agpe141 + H+ + ttdcea in the periplasm. ijo1366_ECOLI_1302_PLIPA1E141pp, no gene assigned.
- H2O + uacgam → 2 H+ + ump + acgam1p in the periplasm. ijo1366_ECOLI_1338_UACGAMPpp, no gene assigned.
- H2O + acgam1p → Phosphate + acgam in the periplasm. ijo1366_ECOLI_1210_ACGAM1PPpp, no gene assigned.
- H2O + tre → 2 glc-D in the periplasm. ijo1366_ECOLI_1336_TREHpp, no gene assigned.
- H2O + pgp161 → Phosphate + pg161 in the periplasm. ijo1366_ECOLI_1329_PGPP161pp, no gene assigned.
- H2O + 23camp → H+ + 3amp in the periplasm. ijo1366_ECOLI_1201_23PDE7pp, no gene assigned.
- H2O + 3amp → Phosphate + adn in the periplasm. ijo1366_ECOLI_1205_3NTD7pp, no gene assigned.
- H2O + imp → Phosphate + ins in the periplasm. ijo1366_ECOLI_1256_NTD11pp, no gene assigned.
- H2O + pgp140 → Phosphate + pg140 in the periplasm. ijo1366_ECOLI_1326_PGPP140pp, no gene assigned.
- H2O + pgp160 → Phosphate + pg160 in the periplasm. ijo1366_ECOLI_1328_PGPP160pp, no gene assigned.
- H2O + ppt → Phosphate + h2 in the periplasm. ijo1366_ECOLI_1332_PPTHpp, no gene assigned.
- arbtn + fe3 → arbtn in the extracellular space. ECOLI_2076_ARBTNexs, no gene assigned.
- H2O + pser-L → Phosphate + ser-L in the periplasm. ijo1366_ECOLI_1333_PSP_Lpp, no gene assigned.
- H2O + pe160 → 2agpe160 + H+ + hdca in the periplasm. ijo1366_ECOLI_1304_PLIPA1E160pp, no gene assigned.
- tsul + cyan → H+ + so3 + tcynt in the periplasm. ijo1366_ECOLI_1230_CYANSTpp, no gene assigned.
- H2O + pgp141 → Phosphate + pg141 in the periplasm. ijo1366_ECOLI_1327_PGPP141pp, no gene assigned.
- lipa + pe161 → 12dgr161 + enlipa in the periplasm. ijo1366_ECOLI_1347_PETNT161pp, no gene assigned.
- fe3 + feoxam-un → feoxam in the extracellular space. ECOLI_2082_FEOXAMexs, no gene assigned.
- H2O + xmp → Phosphate + xtsn in the periplasm. ijo1366_ECOLI_1345_NTD10pp, no gene assigned.
- arbtn + fe3 → Aerobactin in the extracellular space. Aerobactin Fe-loading reaction (spontaneous), no gene assigned.
- 2 unagamuf → H+ + eca2und + Undecaprenyl diphosphate; C04574 in the periplasm. Enterobacterial common antigen polymerase (periplasm), no gene assigned.
- fe3 + fe3hox-un → fe3hox in the extracellular space. Fe(III) hydroxamate Fe-loading reaction (spontaneaous), no gene assigned.
- fe3 + fecrm-un → fecrm in the extracellular space. Ferrichrome Fe(III)-loading reaction (spontaneous), no gene assigned.
- fe3 + feoxam-un → feoxam in the extracellular space. Ferroxamine Fe3-loading reaction (spontaneous), no gene assigned.
- AMP + thymd ⇌ adn + dtmp in the cytosol. ATP:thymidine 5'-phosphotransferase, no gene assigned.
- O2 + adn ⇌ H2O2 + 5'-Dehydroadenosine in the cytosol. rxn03966, no gene assigned.
- H2O + 2 O2 + adn ⇌ 2 H2O2 + 9-Riburonosyladenine in the cytosol. Nucleoside:oxygen 5'-oxidoreductase (H2O2-forming), no gene assigned.
- Phosphate + adn ⇌ Adenine + r1p in the cytosol. ijo1366_ECOLI_344_PUNP1, no gene assigned.
- H2O + H+ + Adenine → HYXN + NH3 in the cytosol. ijo1366_ECOLI_339_ADD, no gene assigned.
- Phosphate + ins ⇌ HYXN + r1p in the cytosol. ijo1366_ECOLI_1060_PUNP5, no gene assigned.
- ATP + dtmp ⇌ ADP + dTDP in the cytosol. ijo1366_ECOLI_476_DTMPK, no gene assigned.
- ATP + dTDP ⇌ ADP + TTP in the cytosol. ijo1366_ECOLI_475_NDPK4, no gene assigned.
- gal1p + TTP ⇌ PPi + dTDP-galactose in the cytosol. dTTP:alpha-D-galactose-1-phosphate thymidylyltransferase, no gene assigned.
- H2O + Tetradecanoyl-phosphate (n-C14:1) → Phosphate + 2 H+ + Tetradecenoate (n-C14:1) in the cytosol. Acylphosphatase (C14:1), no gene assigned.
- 2-Acyl-sn-glycero-3-phosphoglycerol (n-C14:1) + ATP + Tetradecenoate (n-C14:1) → PPi + AMP + Phosphatidylglycerol (ditetradec-7-enoyl, n-C14:1) in the cytosol. ijo1366_ECOLI_108_2AGPGAT141, no gene assigned.
- H2O + Phosphoenolpyruvate + D-Erythrose4-phosphate → Phosphate + 2dda7p in the cytosol. ijo1366_ECOLI_727_DDPA, no gene assigned.
- 2dda7p → Phosphate + 3dhq in the cytosol. ijo1366_ECOLI_126_DHQS, no gene assigned.
- 3dhq → H2O + 3dhsk in the cytosol. ijo1366_ECOLI_183_DHQTi, no gene assigned.
- NADPH + H+ + 3dhsk ⇌ NADP + skm in the cytosol. ijo1366_ECOLI_184_SHK3Dr, no gene assigned.
- ATP + skm → ADP + H+ + skm5p in the cytosol. ijo1366_ECOLI_561_SHKK, no gene assigned.
- Phosphoenolpyruvate + skm5p ⇌ Phosphate + 3psme in the cytosol. ijo1366_ECOLI_1118_PSCVT, no gene assigned.
- 3psme → Phosphate + chor in the cytosol. ijo1366_ECOLI_244_CHORS, no gene assigned.
- chor → Pyruvate + 4hbz in the cytosol. ijo1366_ECOLI_617_CHRPL, no gene assigned.
- H2O + Phosphoenolpyruvate ⇌ Phosphate + Pyruvate in the cytosol. Phosphoenolpyruvate phosphohydrolase, no gene assigned.
- 2-Oxoglutarate + L-Alanine ⇌ Pyruvate + L-Glutamate in the cytosol. ijo1366_ECOLI_365_ALATA_L, no gene assigned.
- Pyruvate + H+ + 2-Oxobutyrate → CO2 + 2ahbut in the cytosol. ijo1366_ECOLI_159_ACHBS, no gene assigned.
- NADPH + H+ + 2ahbut ⇌ NADP + 23dhmp in the cytosol. ijo1366_ECOLI_123_KARA2, no gene assigned.